A KEGG organism pathway
Organism: Agromyces soli (Prokaryotes > Bacteria > Actinomycetota > Agromyces) (part 1 of 2)
Projected from a reference pathway through KEGG orthologs, so not all of it need apply to this organism.

## Reaction sequence 1
1) Pyruvate <=> (S)-2-Acetolactate. (S)-2-Acetolactate + CO2 <=> 2 Pyruvate (R00226, EC 2.2.1.6). Catalysed by acetolactate synthase I/II/III large subunit: MTP13_12100; acetolactate synthase I/III small subunit: ilvN (MTP13_12105).
2) (S)-2-Acetolactate <=> 3-Hydroxy-3-methyl-2-oxobutanoic acid (R05071, EC 1.1.1.86). Catalysed by ketol-acid reductoisomerase: ilvC (MTP13_12110).
3) 3-Hydroxy-3-methyl-2-oxobutanoic acid <=> (R)-2,3-Dihydroxy-3-methylbutanoate. (R)-2,3-Dihydroxy-3-methylbutanoate + NADP+ <=> 3-Hydroxy-3-methyl-2-oxobutanoic acid + NADPH + H+ (R04440, EC 1.1.1.86). Catalysed by ketol-acid reductoisomerase: ilvC.
- Alternative to steps 2-3: (S)-2-Acetolactate => (R)-2,3-Dihydroxy-3-methylbutanoate. (R)-2,3-Dihydroxy-3-methylbutanoate + NADP+ <=> (S)-2-Acetolactate + NADPH + H+ (R04439, EC 1.1.1.86). Catalysed by ketol-acid reductoisomerase: ilvC.
4) (R)-2,3-Dihydroxy-3-methylbutanoate <=> 3-Methyl-2-oxobutanoic acid. (R)-2,3-Dihydroxy-3-methylbutanoate <=> 3-Methyl-2-oxobutanoic acid + H2O (R04441, EC 4.2.1.9). Catalysed by dihydroxy-acid dehydratase: ilvD (MTP13_12095).
5) 3-Methyl-2-oxobutanoic acid <=> L-Valine. L-Valine + 2-Oxoglutarate <=> 3-Methyl-2-oxobutanoic acid + L-Glutamate (R01214, EC 2.6.1.42). Catalysed by branched-chain amino acid aminotransferase: MTP13_12225.
6) New starting compound: 2-Oxobutanoate <=> (S)-2-Aceto-2-hydroxybutanoate. Pyruvate + 2-Oxobutanoate <=> (S)-2-Aceto-2-hydroxybutanoate + CO2 (R08648, EC 2.2.1.6). Catalysed by acetolactate synthase I/II/III large subunit: MTP13_12100; acetolactate synthase I/III small subunit: ilvN.
7) (S)-2-Aceto-2-hydroxybutanoate <=> (R)-3-Hydroxy-3-methyl-2-oxopentanoate (R05069, EC 1.1.1.86). Catalysed by ketol-acid reductoisomerase: ilvC.
8) (R)-3-Hydroxy-3-methyl-2-oxopentanoate <=> (R)-2,3-Dihydroxy-3-methylpentanoate. (R)-2,3-Dihydroxy-3-methylpentanoate + NADP+ <=> (R)-3-Hydroxy-3-methyl-2-oxopentanoate + NADPH + H+ (R05068, EC 1.1.1.86). Catalysed by ketol-acid reductoisomerase: ilvC.
9) (R)-2,3-Dihydroxy-3-methylpentanoate <=> (S)-3-Methyl-2-oxopentanoic acid. (R)-2,3-Dihydroxy-3-methylpentanoate <=> (S)-3-Methyl-2-oxopentanoic acid + H2O (R05070, EC 4.2.1.9). Catalysed by dihydroxy-acid dehydratase: ilvD.
10) (S)-3-Methyl-2-oxopentanoic acid <=> L-Isoleucine. L-Isoleucine + 2-Oxoglutarate <=> (S)-3-Methyl-2-oxopentanoic acid + L-Glutamate (R02199, EC 2.6.1.42). Catalysed by branched-chain amino acid aminotransferase: MTP13_12225.

## Reaction sequence 2
1) 5-Phospho-alpha-D-ribose 1-diphosphate <=> 1-(5-Phospho-D-ribosyl)-ATP. 1-(5-Phospho-D-ribosyl)-ATP + Diphosphate <=> ATP + 5-Phospho-alpha-D-ribose 1-diphosphate (R01071, EC 2.4.2.17). Catalysed by ATP phosphoribosyltransferase: hisG (MTP13_13610).
2) 1-(5-Phospho-D-ribosyl)-ATP <=> Phosphoribosyl-AMP. 1-(5-Phospho-D-ribosyl)-ATP + H2O <=> Phosphoribosyl-AMP + Diphosphate (R04035, EC 3.6.1.31). Catalysed by phosphoribosyl-ATP pyrophosphohydrolase: MTP13_13605.
3) Phosphoribosyl-AMP <=> 5-(5-Phospho-D-ribosylaminoformimino)-1-(5-phosphoribosyl)-imidazole-4-carboxamide. Phosphoribosyl-AMP + H2O <=> 5-(5-Phospho-D-ribosylaminoformimino)-1-(5-phosphoribosyl)-imidazole-4-carboxamide (R04037, EC 3.5.4.19). Catalysed by phosphoribosyl-AMP cyclohydrolase: hisI (MTP13_13620).
4) 5-(5-Phospho-D-ribosylaminoformimino)-1-(5-phosphoribosyl)-imidazole-4-carboxamide <=> N-(5'-Phospho-D-1'-ribulosylformimino)-5-amino-1-(5''-phospho-D-ribosyl)-4-imidazolecarboxamide (R04640, EC 5.3.1.16). Catalysed by phosphoribosyl isomerase A: priA (MTP13_15800).
5) N-(5'-Phospho-D-1'-ribulosylformimino)-5-amino-1-(5''-phospho-D-ribosyl)-4-imidazolecarboxamide <=> D-erythro-1-(Imidazol-4-yl)glycerol 3-phosphate. N-(5'-Phospho-D-1'-ribulosylformimino)-5-amino-1-(5''-phospho-D-ribosyl)-4-imidazolecarboxamide + L-Glutamine <=> D-erythro-1-(Imidazol-4-yl)glycerol 3-phosphate + 1-(5'-Phosphoribosyl)-5-amino-4-imidazolecarboxamide + L-Glutamate (R04558, EC 4.3.2.10). Catalysed by imidazole glycerol-phosphate synthase subunit HisF: hisF (MTP13_13615); imidazole glycerol-phosphate synthase subunit HisH: hisH (MTP13_15805).
6) D-erythro-1-(Imidazol-4-yl)glycerol 3-phosphate <=> 3-(Imidazol-4-yl)-2-oxopropyl phosphate. D-erythro-1-(Imidazol-4-yl)glycerol 3-phosphate <=> 3-(Imidazol-4-yl)-2-oxopropyl phosphate + H2O (R03457, EC 4.2.1.19). Catalysed by imidazoleglycerol-phosphate dehydratase: hisB (MTP13_15810).
7) 3-(Imidazol-4-yl)-2-oxopropyl phosphate <=> L-Histidinol phosphate. L-Histidinol phosphate + 2-Oxoglutarate <=> 3-(Imidazol-4-yl)-2-oxopropyl phosphate + L-Glutamate (R03243, EC 2.6.1.9). Catalysed by histidinol-phosphate aminotransferase: MTP13_04925, MTP13_15815.
8) L-Histidinol phosphate <=> L-Histidinol. L-Histidinol phosphate + H2O <=> L-Histidinol + Orthophosphate (R03013, EC 3.1.3.15). Catalysed by histidinol-phosphatase: hisN (MTP13_12020).
9) L-Histidinol <=> L-Histidinal. L-Histidinol + NAD+ <=> L-Histidinal + NADH + H+ (R03012, EC 1.1.1.23). Catalysed by histidinol dehydrogenase: hisD (MTP13_15145).
10) L-Histidinal <=> L-Histidine. L-Histidinal + H2O + NAD+ <=> L-Histidine + NADH + H+ (R01163, EC 1.1.1.23). Catalysed by histidinol dehydrogenase: hisD.

## Reaction sequence 3
1) D-Glyceraldehyde 3-phosphate + Pyruvate <=> 1-Deoxy-D-xylulose 5-phosphate. Pyruvate + D-Glyceraldehyde 3-phosphate <=> 1-Deoxy-D-xylulose 5-phosphate + CO2 (R05636, EC 2.2.1.7). Catalysed by 1-deoxy-D-xylulose-5-phosphate synthase: dxs (MTP13_13275).
2) 1-Deoxy-D-xylulose 5-phosphate <=> 2-C-Methyl-D-erythritol 4-phosphate. 2-C-Methyl-D-erythritol 4-phosphate + NADP+ <=> 1-Deoxy-D-xylulose 5-phosphate + NADPH + H+ (R05688, EC 1.1.1.267). Catalysed by 1-deoxy-D-xylulose-5-phosphate reductoisomerase: dxr (MTP13_16495).
3) 2-C-Methyl-D-erythritol 4-phosphate <=> 4-(Cytidine 5'-diphospho)-2-C-methyl-D-erythritol. 2-C-Methyl-D-erythritol 4-phosphate + CTP <=> 4-(Cytidine 5'-diphospho)-2-C-methyl-D-erythritol + Diphosphate (R05633, EC 2.7.7.60). Catalysed by 2-C-methyl-D-erythritol 4-phosphate cytidylyltransferase / 2-C-methyl-D-erythritol 2,4-cyclodiphosphate synthase: ispD (MTP13_10070).
4) 4-(Cytidine 5'-diphospho)-2-C-methyl-D-erythritol <=> 2-Phospho-4-(cytidine 5'-diphospho)-2-C-methyl-D-erythritol. 4-(Cytidine 5'-diphospho)-2-C-methyl-D-erythritol + ATP <=> 2-Phospho-4-(cytidine 5'-diphospho)-2-C-methyl-D-erythritol + ADP (R05634, EC 2.7.1.148). Catalysed by 4-diphosphocytidyl-2-C-methyl-D-erythritol kinase: MTP13_17955.
5) 2-Phospho-4-(cytidine 5'-diphospho)-2-C-methyl-D-erythritol <=> 2-C-Methyl-D-erythritol 2,4-cyclodiphosphate. 2-Phospho-4-(cytidine 5'-diphospho)-2-C-methyl-D-erythritol <=> 2-C-Methyl-D-erythritol 2,4-cyclodiphosphate + CMP (R05637, EC 4.6.1.12). Catalysed by 2-C-methyl-D-erythritol 4-phosphate cytidylyltransferase / 2-C-methyl-D-erythritol 2,4-cyclodiphosphate synthase: ispD.
6) 2-C-Methyl-D-erythritol 2,4-cyclodiphosphate <=> 1-Hydroxy-2-methyl-2-butenyl 4-diphosphate. 2-C-Methyl-D-erythritol 2,4-cyclodiphosphate + 2 Reduced ferredoxin <=> 1-Hydroxy-2-methyl-2-butenyl 4-diphosphate + H2O + 2 Oxidized ferredoxin (R08689, EC 1.17.7.1). Catalysed by (E)-4-hydroxy-3-methylbut-2-enyl-diphosphate synthase: ispG (MTP13_16440). Alternatively: 1-Hydroxy-2-methyl-2-butenyl 4-diphosphate + H2O + Oxidized flavodoxin <=> 2-C-Methyl-D-erythritol 2,4-cyclodiphosphate + Reduced flavodoxin (R10859, EC 1.17.7.3). Catalysed by (E)-4-hydroxy-3-methylbut-2-enyl-diphosphate synthase: ispG.
7) 1-Hydroxy-2-methyl-2-butenyl 4-diphosphate <=> Isopentenyl diphosphate. 1-Hydroxy-2-methyl-2-butenyl 4-diphosphate + 2 Reduced ferredoxin + 2 H+ <=> Isopentenyl diphosphate + 2 Oxidized ferredoxin + H2O (R05884, EC 1.17.7.4). Catalysed by 4-hydroxy-3-methylbut-2-en-1-yl diphosphate reductase: MTP13_11140.
8) Isopentenyl diphosphate <=> Dimethylallyl diphosphate (R01123, EC 5.3.3.2). Catalysed by isopentenyl-diphosphate Delta-isomerase: idi (MTP13_03870).

## Reaction sequence 4 (genes listed for only part of it)
1) Phosphoenolpyruvate + D-Erythrose 4-phosphate <=> 2-Dehydro-3-deoxy-D-arabino-heptonate 7-phosphate. Phosphoenolpyruvate + D-Erythrose 4-phosphate + H2O <=> 2-Dehydro-3-deoxy-D-arabino-heptonate 7-phosphate + Orthophosphate (R01826, EC 2.5.1.54). Catalysed by 3-deoxy-7-phosphoheptulonate synthase: MTP13_15275.
2) 2-Dehydro-3-deoxy-D-arabino-heptonate 7-phosphate <=> 3-Dehydroquinate. 2-Dehydro-3-deoxy-D-arabino-heptonate 7-phosphate <=> 3-Dehydroquinate + Orthophosphate (R03083, EC 4.2.3.4). Catalysed by 3-dehydroquinate synthase: aroB (MTP13_13500).
3) 3-Dehydroquinate <=> 3-Dehydroshikimate. 3-Dehydroquinate <=> 3-Dehydroshikimate + H2O (R03084, EC 4.2.1.10). Catalysed by 3-dehydroquinate dehydratase II: aroQ (MTP13_13505).
4) 3-Dehydroshikimate <=> Shikimate. Reaction R02413. No gene is listed for this step.
5) Shikimate <=> Shikimate 3-phosphate. ATP + Shikimate <=> ADP + Shikimate 3-phosphate (R02412, EC 2.7.1.71). Catalysed by shikimate kinase: MTP13_13495.
6) Shikimate 3-phosphate <=> 5-O-(1-Carboxyvinyl)-3-phosphoshikimate. Phosphoenolpyruvate + Shikimate 3-phosphate <=> Orthophosphate + 5-O-(1-Carboxyvinyl)-3-phosphoshikimate (R03460, EC 2.5.1.19). Catalysed by 3-phosphoshikimate 1-carboxyvinyltransferase: aroA (MTP13_16950).
7) 5-O-(1-Carboxyvinyl)-3-phosphoshikimate <=> Chorismate. 5-O-(1-Carboxyvinyl)-3-phosphoshikimate <=> Chorismate + Orthophosphate (R01714, EC 4.2.3.5). Catalysed by chorismate synthase: aroC (MTP13_13490).

## Reaction sequence 5
1) Acetyl-CoA + Oxaloacetate <=> Citrate. Citrate + CoA <=> Acetyl-CoA + H2O + Oxaloacetate (R00351, EC 2.3.3.1). Catalysed by citrate synthase: MTP13_03670, MTP13_11430.
2) Citrate <=> cis-Aconitate. Citrate <=> cis-Aconitate + H2O (R01325, EC 4.2.1.3). Catalysed by aconitate hydratase: MTP13_13270.
3) cis-Aconitate <=> Isocitrate. Isocitrate <=> cis-Aconitate + H2O (R01900, EC 4.2.1.3). Catalysed by aconitate hydratase: MTP13_13270.
4) Isocitrate <=> Glyoxylate. Isocitrate <=> Succinate + Glyoxylate (R00479, EC 4.1.3.1). Catalysed by isocitrate/methylisocitrate lyase: aceA (MTP13_01455).
5) Acetyl-CoA + Glyoxylate <=> (S)-Malate. (S)-Malate + CoA <=> Acetyl-CoA + H2O + Glyoxylate (R00472, EC 2.3.3.9). Catalysed by malate synthase: aceB (MTP13_00170), aceB (MTP13_01450).
6) (S)-Malate <=> Oxaloacetate. (S)-Malate + NAD+ <=> Oxaloacetate + NADH + H+ (R00342, EC 1.1.1.37). Catalysed by malate dehydrogenase: MTP13_08495.

## Reaction sequence 6
1) L-Aspartate <=> 4-Phospho-L-aspartate. ATP + L-Aspartate <=> ADP + 4-Phospho-L-aspartate (R00480, EC 2.7.2.4). Catalysed by aspartate kinase: MTP13_10455.
2) 4-Phospho-L-aspartate <=> L-Aspartate 4-semialdehyde. L-Aspartate 4-semialdehyde + Orthophosphate + NADP+ <=> 4-Phospho-L-aspartate + NADPH + H+ (R02291, EC 1.2.1.11). Catalysed by aspartate-semialdehyde dehydrogenase: MTP13_10460.
3) L-Aspartate 4-semialdehyde <=> L-Homoserine. L-Homoserine + NAD+ <=> L-Aspartate 4-semialdehyde + NADH + H+ (R01773, EC 1.1.1.3). Catalysed by homoserine dehydrogenase: MTP13_16705. Alternatively: L-Homoserine + NADP+ <=> L-Aspartate 4-semialdehyde + NADPH + H+ (R01775, EC 1.1.1.3). Catalysed by homoserine dehydrogenase: MTP13_16705.
4) L-Homoserine <=> O-Phospho-L-homoserine. ATP + L-Homoserine <=> ADP + O-Phospho-L-homoserine (R01771, EC 2.7.1.39). Catalysed by homoserine kinase: thrB (MTP13_16695).
5) O-Phospho-L-homoserine <=> L-Threonine. O-Phospho-L-homoserine + H2O <=> L-Threonine + Orthophosphate (R01466, EC 4.2.3.1). Catalysed by threonine synthase: thrC (MTP13_11745), thrC (MTP13_16700).

## Reaction sequence 7
1) 3-Methyl-2-oxobutanoic acid + Acetyl-CoA <=> alpha-Isopropylmalate. alpha-Isopropylmalate + CoA <=> Acetyl-CoA + 3-Methyl-2-oxobutanoic acid + H2O (R01213, EC 2.3.3.13). Catalysed by 2-isopropylmalate synthase: leuA (MTP13_14940), MTP13_15410.
2) alpha-Isopropylmalate <=> (2R,3S)-3-Isopropylmalate. alpha-Isopropylmalate <=> 2-Isopropylmaleate + H2O (R03968, EC 4.2.1.33). Catalysed by 3-isopropylmalate/(R)-2-methylmalate dehydratase large subunit: leuC (MTP13_12615); 3-isopropylmalate/(R)-2-methylmalate dehydratase small subunit: leuD (MTP13_12620). Then: (2R,3S)-3-Isopropylmalate <=> 2-Isopropylmaleate + H2O (R04001, EC 4.2.1.33). Catalysed by 3-isopropylmalate/(R)-2-methylmalate dehydratase large subunit: leuC; 3-isopropylmalate/(R)-2-methylmalate dehydratase small subunit: leuD.
3) (2R,3S)-3-Isopropylmalate => 4-Methyl-2-oxopentanoate. (2R,3S)-3-Isopropylmalate + NAD+ <=> (2S)-2-Isopropyl-3-oxosuccinate + NADH + H+ (R04426, EC 1.1.1.85). Catalysed by 3-isopropylmalate dehydrogenase: MTP13_12220. Then: 4-Methyl-2-oxopentanoate + CO2 <=> (2S)-2-Isopropyl-3-oxosuccinate (R01652). Non-enzymatic.

## Reaction sequence 8
1) Dimethylallyl diphosphate + Isopentenyl diphosphate <=> Geranyl diphosphate. Dimethylallyl diphosphate + Isopentenyl diphosphate <=> Diphosphate + Geranyl diphosphate (R01658, EC 2.5.1.1). Catalysed by geranylgeranyl diphosphate synthase, type I: MTP13_15255; geranylgeranyl diphosphate synthase, type II: MTP13_03875.
2) Geranyl diphosphate + Isopentenyl diphosphate <=> trans,trans-Farnesyl diphosphate. Geranyl diphosphate + Isopentenyl diphosphate <=> Diphosphate + trans,trans-Farnesyl diphosphate (R02003, EC 2.5.1.10). Catalysed by geranylgeranyl diphosphate synthase, type I: MTP13_15255; geranylgeranyl diphosphate synthase, type II: MTP13_03875.
3) trans,trans-Farnesyl diphosphate + Isopentenyl diphosphate <=> Geranylgeranyl diphosphate. trans,trans-Farnesyl diphosphate + Isopentenyl diphosphate <=> Diphosphate + Geranylgeranyl diphosphate (R02061, EC 2.5.1.29). Catalysed by geranylgeranyl diphosphate synthase, type I: MTP13_15255; geranylgeranyl diphosphate synthase, type II: MTP13_03875.

## Reaction sequence 9
1) L-Serine <=> O-Acetyl-L-serine. L-Serine + Acetyl-CoA <=> O-Acetyl-L-serine + CoA (R00586, EC 2.3.1.30). Catalysed by serine O-acetyltransferase: cysE (MTP13_16675).
2) O-Acetyl-L-serine + Hydrogen sulfide <=> L-Cysteine. O-Acetyl-L-serine + Hydrogen sulfide <=> L-Cysteine + Acetate (R00897, EC 2.5.1.47). Catalysed by cysteine synthase: cysK (MTP13_16670).

## Reaction sequence 10 (genes listed for only part of it)
1) GTP <=> 2,5-Diamino-6-(5-phospho-D-ribosylamino)pyrimidin-4(3H)-one. GTP + 4 H2O <=> Formate + 2,5-Diamino-6-(5-phospho-D-ribosylamino)pyrimidin-4(3H)-one + 2 Orthophosphate (R00425, EC 3.5.4.25). Catalysed by 3,4-dihydroxy 2-butanone 4-phosphate synthase / GTP cyclohydrolase II: ribA (MTP13_17630).
2) 2,5-Diamino-6-(5-phospho-D-ribosylamino)pyrimidin-4(3H)-one <=> 5-Amino-6-(5'-phosphoribosylamino)uracil. 2,5-Diamino-6-(5-phospho-D-ribosylamino)pyrimidin-4(3H)-one + H2O <=> 5-Amino-6-(5'-phosphoribosylamino)uracil + Ammonia (R03459, EC 3.5.4.26). Catalysed by diaminohydroxyphosphoribosylaminopyrimidine deaminase / 5-amino-6-(5-phosphoribosylamino)uracil reductase: ribD (MTP13_17620).
3) 5-Amino-6-(5'-phosphoribosylamino)uracil <=> 5-Amino-6-(5'-phospho-D-ribitylamino)uracil. 5-Amino-6-(5'-phospho-D-ribitylamino)uracil + NADP+ <=> 5-Amino-6-(5'-phosphoribosylamino)uracil + NADPH + H+ (R03458, EC 1.1.1.193). Catalysed by diaminohydroxyphosphoribosylaminopyrimidine deaminase / 5-amino-6-(5-phosphoribosylamino)uracil reductase: ribD.
4) 5-Amino-6-(5'-phospho-D-ribitylamino)uracil <=> 5-Amino-6-(1-D-ribitylamino)uracil. Reaction R07280. No gene is listed for this step.
5) New starting compound: D-Ribulose 5-phosphate <=> L-3,4-Dihydroxybutan-2-one 4-phosphate. D-Ribulose 5-phosphate <=> L-3,4-Dihydroxybutan-2-one 4-phosphate + Formate (R07281, EC 4.1.99.12). Catalysed by 3,4-dihydroxy 2-butanone 4-phosphate synthase / GTP cyclohydrolase II: ribA.
6) 5-Amino-6-(1-D-ribitylamino)uracil + L-3,4-Dihydroxybutan-2-one 4-phosphate <=> 6,7-Dimethyl-8-(D-ribityl)lumazine. 5-Amino-6-(1-D-ribitylamino)uracil + L-3,4-Dihydroxybutan-2-one 4-phosphate <=> 6,7-Dimethyl-8-(D-ribityl)lumazine + 2 H2O + Orthophosphate (R04457, EC 2.5.1.78). Catalysed by 6,7-dimethyl-8-ribityllumazine synthase: ribH (MTP13_17635).
7) 6,7-Dimethyl-8-(D-ribityl)lumazine <=> Riboflavin. 2 6,7-Dimethyl-8-(D-ribityl)lumazine <=> Riboflavin + 5-Amino-6-(1-D-ribitylamino)uracil (R00066, EC 2.5.1.9). Catalysed by riboflavin synthase: MTP13_17625.
8) Riboflavin <=> FMN. ATP + Riboflavin <=> ADP + FMN (R00549, EC 2.7.1.26). Catalysed by riboflavin kinase: MTP13_02230; riboflavin kinase / FMN adenylyltransferase: MTP13_16355.
9) FMN <=> FAD. ATP + FMN <=> Diphosphate + FAD (R00161, EC 2.7.7.2). Catalysed by riboflavin kinase / FMN adenylyltransferase: MTP13_16355.

## Reaction sequence 11 (genes listed for only part of it)
1) Chorismate <=> Isochorismate (R01717, EC 5.4.4.2). Catalysed by menaquinone-specific isochorismate synthase: MTP13_02220.
2) Isochorismate <=> 2-Succinyl-5-enolpyruvyl-6-hydroxy-3-cyclohexene-1-carboxylate. Isochorismate + 2-Oxoglutarate <=> 2-Succinyl-5-enolpyruvyl-6-hydroxy-3-cyclohexene-1-carboxylate + CO2 (R08165, EC 2.2.1.9). Catalysed by 2-succinyl-5-enolpyruvyl-6-hydroxy-3-cyclohexene-1-carboxylate synthase: menD (MTP13_02265).
3) 2-Succinyl-5-enolpyruvyl-6-hydroxy-3-cyclohexene-1-carboxylate <=> (1R,6R)-6-Hydroxy-2-succinylcyclohexa-2,4-diene-1-carboxylate. Reaction R08166. No gene is listed for this step.
4) (1R,6R)-6-Hydroxy-2-succinylcyclohexa-2,4-diene-1-carboxylate <=> 2-Succinylbenzoate. 2-Succinylbenzoate + H2O <=> (1R,6R)-6-Hydroxy-2-succinylcyclohexa-2,4-diene-1-carboxylate (R04031, EC 4.2.1.113). Catalysed by o-succinylbenzoate synthase: menC (MTP13_00040), MTP13_02295.
5) 2-Succinylbenzoate <=> 2-Succinylbenzoyl-CoA. ATP + 2-Succinylbenzoate + CoA <=> AMP + Diphosphate + 2-Succinylbenzoyl-CoA (R04030, EC 6.2.1.26). Catalysed by o-succinylbenzoate---CoA ligase: MTP13_02285.
6) 2-Succinylbenzoyl-CoA <=> 1,4-Dihydroxy-2-naphthoyl-CoA. 2-Succinylbenzoyl-CoA <=> 1,4-Dihydroxy-2-naphthoyl-CoA + H2O (R07263, EC 4.1.3.36). Catalysed by naphthoate synthase: MTP13_02290.
7) 1,4-Dihydroxy-2-naphthoyl-CoA <=> 1,4-Dihydroxy-2-naphthoate. 1,4-Dihydroxy-2-naphthoyl-CoA + H2O <=> 1,4-Dihydroxy-2-naphthoate + CoA (R07262, EC 3.1.2.28). Catalysed by 1,4-dihydroxy-2-naphthoyl-CoA hydrolase: MTP13_06980.
8) 1,4-Dihydroxy-2-naphthoate + all-trans-Polyprenyl diphosphate <=> Demethylmenaquinol. all-trans-Polyprenyl diphosphate + 1,4-Dihydroxy-2-naphthoate <=> Demethylmenaquinol + Diphosphate + CO2 (R10757, EC 2.5.1.74). Catalysed by 1,4-dihydroxy-2-naphthoate polyprenyltransferase: MTP13_02280.
9) Demethylmenaquinol <=> Menaquinol. Demethylmenaquinol + S-Adenosyl-L-methionine <=> Menaquinol + S-Adenosyl-L-homocysteine (R09736, EC 2.1.1.163). Catalysed by demethylmenaquinone methyltransferase / 2-methoxy-6-polyprenyl-1,4-benzoquinol methylase: MTP13_02215.

## Reaction sequence 12 (genes listed for only part of it)
1) L-Glutamate <=> L-Glutamyl-tRNA(Glu). tRNA(Glu) + L-Glutamate + ATP <=> L-Glutamyl-tRNA(Glu) + Diphosphate + AMP (R05578, EC 6.1.1.17). Catalysed by glutamyl-tRNA synthetase: gltX (MTP13_12250).
2) L-Glutamyl-tRNA(Glu) <=> (S)-4-Amino-5-oxopentanoate. L-Glutamyl-tRNA(Glu) + NADPH + H+ <=> (S)-4-Amino-5-oxopentanoate + tRNA(Glu) + NADP+ (R04109, EC 1.2.1.70). Catalysed by glutamyl-tRNA reductase: MTP13_03945.
3) (S)-4-Amino-5-oxopentanoate <=> 5-Aminolevulinate. 5-Aminolevulinate <=> (S)-4-Amino-5-oxopentanoate (R02272, EC 5.4.3.8). Catalysed by glutamate-1-semialdehyde 2,1-aminomutase: hemL (MTP13_03810), MTP13_05135.
4) 5-Aminolevulinate <=> Porphobilinogen. 2 5-Aminolevulinate <=> Porphobilinogen + 2 H2O (R00036, EC 4.2.1.24). Catalysed by porphobilinogen synthase: hemB (MTP13_03815).
5) Porphobilinogen <=> Hydroxymethylbilane. 4 Porphobilinogen + H2O <=> Hydroxymethylbilane + 4 Ammonia (R00084, EC 2.5.1.61). Catalysed by hydroxymethylbilane synthase: hemC (MTP13_03850).
6) Hydroxymethylbilane <=> Uroporphyrinogen III. Reaction R03165. No gene is listed for this step.
7) Uroporphyrinogen III <=> Coproporphyrinogen III. Uroporphyrinogen III <=> Coproporphyrinogen III + 4 CO2 (R03197, EC 4.1.1.37). Catalysed by uroporphyrinogen decarboxylase: hemE (MTP13_03935).
8) Coproporphyrinogen III <=> Protoporphyrinogen IX. Reaction R03220 or R06895. No gene is listed for this step.
9) Protoporphyrinogen IX <=> Protoporphyrin. Protoporphyrinogen IX + 3 Oxygen <=> Protoporphyrin + 3 Hydrogen peroxide (R03222, EC 1.3.3.4). Catalysed by protoporphyrinogen/coproporphyrinogen III oxidase: hemG (MTP13_03930).
10) Protoporphyrin <=> Heme. Protoporphyrin + Fe2+ <=> Heme + 2 H+ (R00310, EC 4.98.1.1). Catalysed by protoporphyrin/coproporphyrin ferrochelatase: MTP13_03855.

## Reaction sequence 13 (genes listed for only part of it)
1) L-Aspartate <=> 4-Phospho-L-aspartate. Reaction R00480 (MTP13_10455), as in step 1 of reaction sequence 6.
2) 4-Phospho-L-aspartate <=> L-Aspartate 4-semialdehyde. Reaction R02291 (MTP13_10460), as in step 2 of reaction sequence 6.
3) L-Aspartate 4-semialdehyde <=> (2S,4S)-4-Hydroxy-2,3,4,5-tetrahydrodipicolinate. L-Aspartate 4-semialdehyde + Pyruvate <=> (2S,4S)-4-Hydroxy-2,3,4,5-tetrahydrodipicolinate + H2O (R10147, EC 4.3.3.7). Catalysed by 4-hydroxy-tetrahydrodipicolinate synthase: MTP13_08085, dapA (MTP13_15950).
4) (2S,4S)-4-Hydroxy-2,3,4,5-tetrahydrodipicolinate <=> 2,3,4,5-Tetrahydrodipicolinate. 2,3,4,5-Tetrahydrodipicolinate + NAD+ + H2O <=> (2S,4S)-4-Hydroxy-2,3,4,5-tetrahydrodipicolinate + NADH + H+ (R04198, EC 1.17.1.8). Catalysed by 4-hydroxy-tetrahydrodipicolinate reductase: dapB (MTP13_15990). Alternatively: 2,3,4,5-Tetrahydrodipicolinate + NADP+ + H2O <=> (2S,4S)-4-Hydroxy-2,3,4,5-tetrahydrodipicolinate + NADPH + H+ (R04199, EC 1.17.1.8). Catalysed by 4-hydroxy-tetrahydrodipicolinate reductase: dapB.
5) 2,3,4,5-Tetrahydrodipicolinate <=> LL-2,6-Diaminoheptanedioate. Reaction R07613. No gene is listed for this step.
6) LL-2,6-Diaminoheptanedioate <=> meso-2,6-Diaminoheptanedioate (R02735, EC 5.1.1.7). Catalysed by diaminopimelate epimerase: dapF (MTP13_15855).
7) meso-2,6-Diaminoheptanedioate <=> L-Lysine. meso-2,6-Diaminoheptanedioate <=> L-Lysine + CO2 (R00451, EC 4.1.1.20). Catalysed by diaminopimelate decarboxylase: lysA (MTP13_16710).

## Reaction sequence 14
1) Chorismate <=> Anthranilate. Chorismate + Ammonia <=> Anthranilate + Pyruvate + H2O (R00985, EC 4.1.3.27). Catalysed by anthranilate synthase component I: MTP13_13625. Alternatively: Chorismate + L-Glutamine <=> Anthranilate + Pyruvate + L-Glutamate (R00986, EC 4.1.3.27). Catalysed by anthranilate synthase component I: MTP13_13625.
2) Anthranilate <=> N-(5-Phospho-D-ribosyl)anthranilate. N-(5-Phospho-D-ribosyl)anthranilate + Diphosphate <=> Anthranilate + 5-Phospho-alpha-D-ribose 1-diphosphate (R01073, EC 2.4.2.18). Catalysed by anthranilate phosphoribosyltransferase: trpD (MTP13_14410).
3) N-(5-Phospho-D-ribosyl)anthranilate <=> 1-(2-Carboxyphenylamino)-1-deoxy-D-ribulose 5-phosphate (R03509, EC 5.3.1.24). Catalysed by phosphoribosyl isomerase A: priA.
4) 1-(2-Carboxyphenylamino)-1-deoxy-D-ribulose 5-phosphate <=> Indoleglycerol phosphate. 1-(2-Carboxyphenylamino)-1-deoxy-D-ribulose 5-phosphate <=> Indoleglycerol phosphate + CO2 + H2O (R03508, EC 4.1.1.48). Catalysed by indole-3-glycerol phosphate synthase: trpC (MTP13_13640).
5) Indoleglycerol phosphate <=> L-Tryptophan. L-Serine + Indoleglycerol phosphate <=> L-Tryptophan + D-Glyceraldehyde 3-phosphate + H2O (R02722, EC 4.2.1.20). Catalysed by tryptophan synthase alpha chain: trpA (MTP13_13650); tryptophan synthase beta chain: trpB (MTP13_13645).

## Reaction sequence 15
1) L-Valine <=> 3-Methyl-2-oxobutanoic acid. Reaction R01214 (MTP13_12225), as in step 5 of reaction sequence 1.
2) 3-Methyl-2-oxobutanoic acid <=> 2-Dehydropantoate. 5,10-Methylenetetrahydrofolate + 3-Methyl-2-oxobutanoic acid + H2O <=> Tetrahydrofolate + 2-Dehydropantoate (R01226, EC 2.1.2.11). Catalysed by 3-methyl-2-oxobutanoate hydroxymethyltransferase: panB (MTP13_14575).
3) 2-Dehydropantoate <=> (R)-Pantoate. (R)-Pantoate + NADP+ <=> 2-Dehydropantoate + NADPH + H+ (R02472, EC 1.1.1.169). Catalysed by 2-dehydropantoate 2-reductase: MTP13_16375.
4) New starting compound: L-Aspartate <=> beta-Alanine. L-Aspartate <=> beta-Alanine + CO2 (R00489, EC 4.1.1.15). Catalysed by glutamate decarboxylase: MTP13_04995.
5) (R)-Pantoate + beta-Alanine <=> Pantothenate. ATP + (R)-Pantoate + beta-Alanine <=> AMP + Diphosphate + Pantothenate (R02473, EC 6.3.2.1). Catalysed by pantoate--beta-alanine ligase: panC (MTP13_08670).

## Reaction sequence 16 (genes listed for only part of it)
1) Ammonia <=> L-Glutamine. ATP + L-Glutamate + Ammonia <=> ADP + Orthophosphate + L-Glutamine (R00253, EC 6.3.1.2). Catalysed by glutamine synthetase: glnA (MTP13_14550), MTP13_14570, MTP13_16220.
2) L-Glutamine <=> Carbamoyl phosphate. 2 ATP + L-Glutamine + HCO3- + H2O <=> 2 ADP + Orthophosphate + L-Glutamate + Carbamoyl phosphate (R00575, EC 6.3.5.5). Catalysed by carbamoyl-phosphate synthase large subunit: carB (MTP13_13555); carbamoyl-phosphate synthase small subunit: carA (MTP13_13550).
3) Carbamoyl phosphate <=> L-Citrulline. Carbamoyl phosphate + L-Ornithine <=> Orthophosphate + L-Citrulline (R01398, EC 2.1.3.3). Catalysed by ornithine carbamoyltransferase: argF (MTP13_15705).
4) L-Citrulline <=> N-(L-Arginino)succinate. ATP + L-Citrulline + L-Aspartate <=> AMP + Diphosphate + N-(L-Arginino)succinate (R01954, EC 6.3.4.5). Catalysed by argininosuccinate synthase: argG (MTP13_06485).
5) N-(L-Arginino)succinate <=> L-Arginine. N-(L-Arginino)succinate <=> Fumarate + L-Arginine (R01086, EC 4.3.2.1). Catalysed by argininosuccinate lyase: argH (MTP13_15700).
6) L-Arginine <=> CO2 + Ammonia. Reaction R13308. No gene is listed for this step.

## Reaction sequence 17
1) Chorismate <=> Prephenate (R01715, EC 5.4.99.5). Catalysed by chorismate mutase: MTP13_06575.
2) Prephenate <=> Phenylpyruvate. Prephenate <=> Phenylpyruvate + H2O + CO2 (R01373, EC 4.2.1.51). Catalysed by prephenate dehydratase: pheA (MTP13_03240).
3) Phenylpyruvate <=> L-Phenylalanine. L-Phenylalanine + 2-Oxoglutarate <=> Phenylpyruvate + L-Glutamate (R00694, EC 2.6.1.1, 2.6.1.9). Catalysed by aspartate aminotransferase: MTP13_01725; histidinol-phosphate aminotransferase: MTP13_04925, MTP13_15815.

## Reaction sequence 18 (genes listed for only part of it)
1) D-Glucose 1-phosphate <=> ADP-glucose. ATP + D-Glucose 1-phosphate <=> Diphosphate + ADP-glucose (R00948, EC 2.7.7.27). Catalysed by glucose-1-phosphate adenylyltransferase: glgC (MTP13_14095).
2) ADP-glucose <=> Amylose. Reaction R02421. No gene is listed for this step.
3) Amylose <=> Starch (R02110, EC 2.4.1.18). Catalysed by 1,4-alpha-glucan branching enzyme: glgB (MTP13_12935).
4) Starch <=> Maltodextrin. Starch + n H2O <=> (n+1) Maltodextrin (R11261, EC 3.2.1.68). Catalysed by isoamylase: MTP13_12955.
5) Maltodextrin <=> 1-alpha-D-[(1->4)-alpha-D-Glucosyl](n-1)-alpha-D-glucopyranoside. Reaction R01824. No gene is listed for this step.
6) 1-alpha-D-[(1->4)-alpha-D-Glucosyl](n-1)-alpha-D-glucopyranoside <=> alpha,alpha-Trehalose. Reaction R11256. No gene is listed for this step.

## Further reactions
- OPC8-CoA <=> trans-2-Enoyl-OPC8-CoA. OPC8-CoA + FAD <=> trans-2-Enoyl-OPC8-CoA + FADH2 (R07888, EC 1.3.3.6). Catalysed by acyl-CoA oxidase: MTP13_08480.
- 3-Oxo-OPC8-CoA <=> OPC6-CoA. OPC6-CoA + Acetyl-CoA <=> CoA + 3-Oxo-OPC8-CoA (R07891, EC 2.3.1.16). Catalysed by acetyl-CoA acyltransferase: MTP13_11030, MTP13_13285.
- OPC6-CoA <=> trans-2-Enoyl-OPC6-CoA. OPC6-CoA + FAD <=> trans-2-Enoyl-OPC6-CoA + FADH2 (R07892, EC 1.3.3.6). Catalysed by acyl-CoA oxidase: MTP13_08480.
- 3-Oxo-OPC6-CoA <=> OPC4-CoA. OPC4-CoA + Acetyl-CoA <=> CoA + 3-Oxo-OPC6-CoA (R07895, EC 2.3.1.16). Catalysed by acetyl-CoA acyltransferase: MTP13_11030, MTP13_13285.
- OPC4-CoA <=> trans-2-Enoyl-OPC4-CoA. OPC4-CoA + FAD <=> trans-2-Enoyl-OPC4-CoA + FADH2 (R07896, EC 1.3.3.6). Catalysed by acyl-CoA oxidase: MTP13_08480.
- 3-Oxo-OPC4-CoA <=> (+)-7-Isojasmonic acid CoA. (+)-7-Isojasmonic acid CoA + Acetyl-CoA <=> CoA + 3-Oxo-OPC4-CoA (R07899, EC 2.3.1.16). Catalysed by acetyl-CoA acyltransferase: MTP13_11030, MTP13_13285.
- Acetyl-CoA <=> Acetoacetyl-CoA. 2 Acetyl-CoA <=> CoA + Acetoacetyl-CoA (R00238, EC 2.3.1.16, 2.3.1.9). Catalysed by acetyl-CoA C-acetyltransferase: MTP13_12045, MTP13_16465; acetyl-CoA acyltransferase: MTP13_11030, MTP13_13285.
- 5-Methylphenazine-1-carboxylate <=> Pyocyanine. 5-Methylphenazine-1-carboxylate + NADH + Oxygen <=> Pyocyanine + NAD+ + CO2 + H2O (R11346, EC 1.14.13.218). Catalysed by 5-methylphenazine-1-carboxylate 1-monooxygenase: MTP13_07185.
- 2-Phosphoglycolate <=> Glycolate. 2-Phosphoglycolate + H2O <=> Glycolate + Orthophosphate (R01334, EC 3.1.3.18). Catalysed by phosphoglycolate phosphatase: MTP13_04050.
- Glycolate + Oxygen <=> Glyoxylate + Hydrogen peroxide (R00475, EC 1.1.3.15). Catalysed by glycolate dehydrogenase FAD-linked subunit: MTP13_16195.
- Hydrogen peroxide <=> Oxygen. 2 Hydrogen peroxide <=> Oxygen + 2 H2O (R00009, EC 1.11.1.6). Catalysed by catalase: MTP13_02115.
- Glyoxylate + L-Glutamate <=> 2-Oxoglutarate + Glycine. Glycine + 2-Oxoglutarate <=> Glyoxylate + L-Glutamate (R00372, EC 2.6.1.-). Catalysed by 2-aminoadipate transaminase: MTP13_04710.
- Glycine <=> L-Serine. 5,10-Methylenetetrahydrofolate + Glycine + H2O <=> Tetrahydrofolate + L-Serine (R00945, EC 2.1.2.1). Catalysed by glycine hydroxymethyltransferase: MTP13_09885.
- Glycine <=> Ammonia. Glycine + Tetrahydrofolate + NAD+ <=> 5,10-Methylenetetrahydrofolate + Ammonia + CO2 + NADH + H+ (R01221, EC 1.4.1.27). Catalysed by glycine cleavage system P protein (glycine dehydrogenase): gcvP (MTP13_11360); glycine cleavage system P protein (glycine dehydrogenase) subunit 1: gcvPA (MTP13_10495); glycine cleavage system P protein (glycine dehydrogenase) subunit 2: gcvPB (MTP13_10500); dihydrolipoyl dehydrogenase: lpdA (MTP13_14515); glycine cleavage system T protein (aminomethyltransferase): gcvT (MTP13_11350); glycine cleavage system H protein: gcvH (MTP13_11355).
- 2-Methoxy-6-all-trans-polyprenyl-1,4-benzoquinol <=> 5-Methoxy-2-methyl-3-(all-trans-polyprenyl)benzene-1,4-diol. S-Adenosyl-L-methionine + 2-Methoxy-6-all-trans-polyprenyl-1,4-benzoquinol <=> S-Adenosyl-L-homocysteine + 5-Methoxy-2-methyl-3-(all-trans-polyprenyl)benzene-1,4-diol (R09737, EC 2.1.1.201). Catalysed by demethylmenaquinone methyltransferase / 2-methoxy-6-polyprenyl-1,4-benzoquinol methylase: MTP13_02215.
- D-Fructose 6-phosphate <=> D-Mannose 6-phosphate. D-Mannose 6-phosphate <=> D-Fructose 6-phosphate (R00772, EC 5.3.1.8). Catalysed by mannose-6-phosphate isomerase: manA (MTP13_17125).
- D-Mannose 6-phosphate <=> D-Mannose 1-phosphate (R01818, EC 5.4.2.8). Catalysed by phosphomannomutase: MTP13_17080, MTP13_17490.
- D-Mannose 1-phosphate <=> GDP-mannose. GTP + D-Mannose 1-phosphate <=> Diphosphate + GDP-mannose (R00885, EC 2.7.7.13). Catalysed by mannose-1-phosphate guanylyltransferase: MTP13_17545.
- L-Galactose <=> L-Galactono-1,4-lactone. L-Galactose + NAD+ <=> L-Galactono-1,4-lactone + NADH + H+ (R07675, EC 1.1.1.122). Catalysed by D-threo-aldose 1-dehydrogenase: MTP13_12165.
- Anthraniloyl-CoA <=> 2-Methylquinolin-4-ol. Anthraniloyl-CoA + 2 Malonyl-CoA <=> 2-Methylquinolin-4-ol + 3 CO2 + 3 CoA (R12049, EC 2.3.1.-). Catalysed by acyl carrier protein: MTP13_14670.
- Indoleglycerol phosphate <=> Indole. Indoleglycerol phosphate <=> Indole + D-Glyceraldehyde 3-phosphate (R02340, EC 4.2.1.20). Catalysed by tryptophan synthase alpha chain: trpA; tryptophan synthase beta chain: trpB.
- L-Methionine <=> S-Adenosyl-L-methionine. Orthophosphate + Diphosphate + S-Adenosyl-L-methionine <=> ATP + L-Methionine + H2O (R00177, EC 2.5.1.6). Catalysed by S-adenosylmethionine synthetase: metK (MTP13_13580).
- L-Arogenate <=> L-Phenylalanine. L-Arogenate <=> L-Phenylalanine + H2O + CO2 (R00691, EC 4.2.1.51). Catalysed by prephenate dehydratase: pheA.
- trans,trans-Farnesyl diphosphate <=> di-trans,poly-cis-Undecaprenyl diphosphate. trans,trans-Farnesyl diphosphate + 8 Isopentenyl diphosphate <=> di-trans,poly-cis-Undecaprenyl diphosphate + 8 Diphosphate (R06447, EC 2.5.1.31). Catalysed by undecaprenyl diphosphate synthase: MTP13_14925.
- Acyl-carrier protein + Malonyl-CoA <=> Malonyl-[acyl-carrier protein]. Malonyl-CoA + Acyl-carrier protein <=> CoA + Malonyl-[acyl-carrier protein] (R01626, EC 2.3.1.39). Catalysed by [acyl-carrier-protein] S-malonyltransferase: MTP13_14660.
- Acetyl-CoA <=> Malonyl-CoA. ATP + Acetyl-CoA + HCO3- <=> ADP + Orthophosphate + Malonyl-CoA (R00742, EC 6.4.1.2). Catalysed by acetyl-CoA/propionyl-CoA/long-chain acyl-CoA carboxylase, biotin carboxylase, biotin carboxyl carrier protein: MTP13_17410.
- Acetaldehyde <=> Acetate. Acetaldehyde + NAD+ + H2O <=> Acetate + NADH + H+ (R00710, EC 1.2.1.3). Catalysed by aldehyde dehydrogenase (NAD+): MTP13_16335.
- Acetate <=> Acetyl-CoA. ATP + Acetate + CoA <=> AMP + Diphosphate + Acetyl-CoA (R00235, EC 6.2.1.1). Catalysed by acetyl-CoA synthetase: acs (MTP13_10645).
- Propanoyl-CoA + Acetyl-CoA <=> 2-Methylacetoacetyl-CoA. Propanoyl-CoA + Acetyl-CoA <=> CoA + 2-Methylacetoacetyl-CoA (R00927, EC 2.3.1.16). Catalysed by acetyl-CoA acyltransferase: MTP13_11030, MTP13_13285.
- cis-beta-D-Glucosyl-2-hydroxycinnamate <=> cis-2-Hydroxycinnamate. cis-beta-D-Glucosyl-2-hydroxycinnamate + H2O <=> cis-2-Hydroxycinnamate + D-Glucose (R04998, EC 3.2.1.21). Catalysed by beta-glucosidase: MTP13_03440, MTP13_08470; beta-glucosidase: MTP13_01950, MTP13_03265, MTP13_03500.
- Malonyl-CoA <=> Dodecanoyl-[acyl-carrier protein]. Malonyl-CoA + Acetyl-CoA <=> Dodecanoyl-[acyl-carrier protein] (R11671). Catalysed by 3-oxoacyl-[acyl-carrier protein] reductase: MTP13_02960, MTP13_14075, MTP13_14175; [acyl-carrier-protein] S-malonyltransferase: MTP13_14660.
- L-Aspartate <=> Oxaloacetate. L-Aspartate + 2-Oxoglutarate <=> Oxaloacetate + L-Glutamate (R00355, EC 2.6.1.1). Catalysed by aspartate aminotransferase: MTP13_01725.
- Phosphoenolpyruvate + Glycerone <=> Pyruvate + Glycerone phosphate (R01012, EC 2.7.1.121). Catalysed by phosphoenolpyruvate---glycerone phosphotransferase subunit DhaK: dhaK (MTP13_14395).
- Pyruvate <=> Phosphoenolpyruvate. ATP + Pyruvate <=> ADP + Phosphoenolpyruvate (R00200, EC 2.7.1.40). Catalysed by pyruvate kinase: pyk (MTP13_13670).
- Pyruvate <=> Acetyl-CoA. Pyruvate + CoA + NAD+ <=> Acetyl-CoA + CO2 + NADH + H+ (R00209, EC 1.2.1.104). Catalysed by pyruvate dehydrogenase E1 component subunit alpha: pdhA (MTP13_15440); pyruvate dehydrogenase E1 component subunit beta: MTP13_15445; pyruvate dehydrogenase E1 component: aceE (MTP13_14650); dihydrolipoyl dehydrogenase: lpdA; pyruvate dehydrogenase E2 component (dihydrolipoyllysine-residue acetyltransferase): sucB (MTP13_14520), MTP13_15450.
- Oxaloacetate <=> Phosphoenolpyruvate. GTP + Oxaloacetate <=> GDP + Phosphoenolpyruvate + CO2 (R00431, EC 4.1.1.32). Catalysed by phosphoenolpyruvate carboxykinase (GTP): MTP13_17715.
- Oxaloacetate <=> Phosphoenolpyruvate. ITP + Oxaloacetate <=> IDP + Phosphoenolpyruvate + CO2 (R00726, EC 4.1.1.32). Catalysed by phosphoenolpyruvate carboxykinase (GTP): MTP13_17715.

Name of this pathway: Biosynthesis of secondary metabolites - Agromyces soli
KEGG pathway asoi01110
Class: Pathway map
